Selenocompound metabolism - Bacillus sp. X1(2014)
KEGG pathway gst00450
Organism: Bacillus sp. X1(2014) (Prokaryotes > Bacteria > Bacilli > Bacillus)
Projected from a reference pathway through KEGG orthologs, so not all of it need apply to this organism.
Class: Metabolism > Metabolism of other amino acids

Reactions:
- L-Selenocysteine => L-Alanine + Hydrogen selenide. L-Selenocysteine + Reduced acceptor <=> Hydrogen selenide + L-Alanine + Acceptor (R03599, EC 4.4.1.16). Catalysed by cysteine desulfurase / selenocysteine lyase: HW35_07065.
- Hydrogen selenide => Selenophosphoric acid. ATP + Hydrogen selenide + H2O <=> AMP + Selenophosphoric acid + Orthophosphate (R03595, EC 2.7.9.3). Catalysed by selenide, water dikinase: HW35_00925.
- L-Seryl-tRNA(Sec) + Selenophosphoric acid => L-Selenocysteinyl-tRNA(Sec). L-Seryl-tRNA(Sec) + Selenophosphoric acid <=> L-Selenocysteinyl-tRNA(Sec) + Orthophosphate (R08219, EC 2.9.1.1). Catalysed by L-seryl-tRNA(Ser) seleniumtransferase: HW35_00940.
- Selenate => Adenylyl selenate. ATP + Selenate <=> Diphosphate + Adenylyl selenate (R04929, EC 2.7.7.4). Catalysed by sulfate adenylyltransferase: sat (HW35_17435), sat (HW35_17490).
- L-Selenocysteine => L-Selenocystathionine. O-Phosphorylhomoserine + L-Selenocysteine <=> L-Selenocystathionine + Orthophosphate (R04944, EC 2.5.1.48). Catalysed by cystathionine gamma-synthase: HW35_06655, HW35_17695.
- L-Selenocystathionine => Selenohomocysteine. L-Selenocystathionine + H2O <=> Selenohomocysteine + Ammonia + Pyruvate (R04941, EC 4.4.1.13). Catalysed by cysteine-S-conjugate beta-lyase: HW35_06660; cysteine-S-conjugate beta-lyase: HW35_06840.
- Selenohomocysteine => L-Selenomethionine. Selenohomocysteine + 5-Methyltetrahydropteroyltri-L-glutamate <=> L-Selenomethionine + Tetrahydropteroyltri-L-glutamate (R09365, EC 2.1.1.13, 2.1.1.14). Catalysed by 5-methyltetrahydrofolate--homocysteine methyltransferase: HW35_06670; 5-methyltetrahydropteroyltriglutamate--homocysteine methyltransferase: HW35_04105; methionine synthase / methylenetetrahydrofolate reductase (NADH): HW35_06665.
- L-Selenomethionine => Methaneselenol. L-Selenomethionine + H2O <=> Methaneselenol + Ammonia + 2-Oxobutanoate (R04770, EC 4.4.1.11). Catalysed by methionine-gamma-lyase: HW35_05875.
- L-Selenomethionine => Selenomethionyl-tRNA(Met). ATP + L-Selenomethionine + tRNA(Met) <=> AMP + Diphosphate + Selenomethionyl-tRNA(Met) (R04773, EC 6.1.1.10). Catalysed by methionyl-tRNA synthetase: HW35_10195.
- L-Selenocysteine => L-Selenocystathionine. O-Succinyl-L-homoserine + L-Selenocysteine <=> L-Selenocystathionine + Succinate (R04946, EC 2.5.1.48). Catalysed by cystathionine gamma-synthase: HW35_06655, HW35_17695.
- Selenite => Hydrogen selenide. Hydrogen selenide + 3 NADP+ + 3 H2O <=> Selenite + 3 NADPH + 5 H+ (R03596, EC 1.8.1.9). Catalysed by thioredoxin reductase (NADPH): HW35_07615, HW35_06685.
- Methylselenic acid => Methaneselenol. 2 NADPH + 2 H+ + Methylselenic acid <=> 2 NADP+ + 2 H2O + Methaneselenol (R09372, EC 1.8.1.9). Catalysed by thioredoxin reductase (NADPH): HW35_07615, HW35_06685.
